Proteus mirabilis ATCC 35198 (AlGepe/BioDataAnalysis): Others
Organism: Proteus penneri ATCC 35198
3 reactions and 3 genes.

1. Carnityl-CoA dehydratse (CRNCDH), EC 4.2.1.149
   L-Carnitinyl-CoA <-> H2O + crotonobetainyl-CoA  (cytosol)
   Genes: g.1703.peg.2414 or g.1703.peg.2535

2. Peptide-methionine thioredoxin-disulfide S-oxidoreductase (TRDOXOX)
   H2O + Oxidized thioredoxin + Peptide-L-methionine <-> Reduced thioredoxin + Peptide-L-methionine (R)-S-oxide  (cytosol)
   Genes: g.1703.peg.2849

3. Choline-TMA lyase (CHOLTMAL), EC 4.3.99.4
   Choline -> acetaldehyde + trimethylamine  (cytosol)